# Biosynthesis of nucleotide sugars - Saccharomyces paradoxus
KEGG pathway spao01250
Organism: Saccharomyces paradoxus (Eukaryotes > Fungi > Ascomycetes > Saccharomycetes)
Derived from the reference map by orthology, which does not show that the pathway is active here.
Class: Pathway map

[UDP-GlcNAc biosynthesis, eukaryotes, Fru-6P => UDP-GlcNAc (module M00892, complete in this genome)]
(1) D-Fructose 6-phosphate => D-Glucosamine 6-phosphate. L-Glutamine + D-Fructose 6-phosphate <=> L-Glutamate + D-Glucosamine 6-phosphate (R00768, EC 2.6.1.16). Catalysed by glutamine---fructose-6-phosphate transaminase (isomerizing): SPAR_K01090, SPAR_M02020.
(2) D-Glucosamine 6-phosphate => N-Acetyl-D-glucosamine 6-phosphate. Acetyl-CoA + D-Glucosamine 6-phosphate <=> CoA + N-Acetyl-D-glucosamine 6-phosphate (R02058, EC 2.3.1.4). Catalysed by glucosamine-phosphate N-acetyltransferase: SPAR_F00460.
(3) N-Acetyl-D-glucosamine 6-phosphate <=> N-Acetyl-alpha-D-glucosamine 1-phosphate (R08193, EC 5.4.2.3). Catalysed by phosphoacetylglucosamine mutase: SPAR_E00170.
(4) N-Acetyl-alpha-D-glucosamine 1-phosphate => UDP-N-acetyl-alpha-D-glucosamine. UTP + N-Acetyl-alpha-D-glucosamine 1-phosphate <=> Diphosphate + UDP-N-acetyl-alpha-D-glucosamine (R00416, EC 2.7.7.23). Catalysed by UDP-N-acetylglucosamine/UDP-N-acetylgalactosamine diphosphorylase: SPAR_D01340.

[UDP-Glc biosynthesis, Glc => UDP-Glc (module M00549, complete in this genome)]
(1) alpha-D-Glucose => alpha-D-Glucose 6-phosphate. ATP + alpha-D-Glucose <=> ADP + alpha-D-Glucose 6-phosphate (R01786, EC 2.7.1.1). Catalysed by hexokinase: SPAR_C00260, SPAR_D06900, SPAR_F01140, SPAR_G00080, SPAR_L04490.
(2) alpha-D-Glucose 6-phosphate => D-Glucose 1-phosphate. D-Glucose 1-phosphate <=> alpha-D-Glucose 6-phosphate (R00959, EC 5.4.2.2). Catalysed by phosphoglucomutase: SPAR_K00890, SPAR_M02210, SPAR_M03930.
(3) D-Glucose 1-phosphate => UDP-glucose. UTP + D-Glucose 1-phosphate <=> Diphosphate + UDP-glucose (R00289, EC 2.7.7.9). Catalysed by UTP--glucose-1-phosphate uridylyltransferase: SPAR_H00300, SPAR_K01740.

[GDP-Man biosynthesis, Man => GDP-Man (module M01015, complete in this genome)]
(1) D-Mannose => D-Mannose 6-phosphate. ATP + D-Mannose <=> ADP + D-Mannose 6-phosphate (R01326, EC 2.7.1.1). Catalysed by hexokinase: SPAR_C00260, SPAR_D06900, SPAR_F01140, SPAR_G00080, SPAR_L04490.
(2) D-Mannose 6-phosphate <=> D-Mannose 1-phosphate (R01818, EC 5.4.2.8). Catalysed by phosphomannomutase: SPAR_F00190.
(3) D-Mannose 1-phosphate => GDP-mannose. GTP + D-Mannose 1-phosphate <=> Diphosphate + GDP-mannose (R00885, EC 2.7.7.13). Catalysed by mannose-1-phosphate guanylyltransferase: SPAR_D01780.

[UDP-Gal biosynthesis, Gal => UDP-Gal (module M00554, complete in this genome)]
(1) alpha-D-Galactose => alpha-D-Galactose 1-phosphate. ATP + alpha-D-Galactose <=> ADP + alpha-D-Galactose 1-phosphate (R01092, EC 2.7.1.6). Catalysed by galactokinase: SPAR_B01240, SPAR_D02310.
(2) alpha-D-Galactose 1-phosphate => UDP-alpha-D-galactose. UDP-glucose + alpha-D-Galactose 1-phosphate <=> D-Glucose 1-phosphate + UDP-alpha-D-galactose (R00955, EC 2.7.7.12). Catalysed by UDPglucose--hexose-1-phosphate uridylyltransferase: SPAR_B01220.

[Further reactions]
  D-Fructose 6-phosphate <=> D-Mannose 6-phosphate. D-Mannose 6-phosphate <=> D-Fructose 6-phosphate (R00772, EC 5.3.1.8). Catalysed by mannose-6-phosphate isomerase: SPAR_E00720.
  N-Acetyl-alpha-D-galactosamine 1-phosphate => UDP-N-acetyl-D-galactosamine. UTP + N-Acetyl-alpha-D-galactosamine 1-phosphate <=> Diphosphate + UDP-N-acetyl-D-galactosamine (R10183, EC 2.7.7.83). Catalysed by UDP-N-acetylglucosamine/UDP-N-acetylgalactosamine diphosphorylase: SPAR_D01340.
  UDP-glucose <=> UDP-alpha-D-galactose (R00291, EC 5.1.3.2). Catalysed by UDP-glucose 4-epimerase: SPAR_B01230.
  alpha-D-Glucose 6-phosphate <=> D-Fructose 6-phosphate (R13199, EC 5.3.1.9). Catalysed by glucose-6-phosphate isomerase: SPAR_B02950.
  D-Fructose => D-Fructose 6-phosphate. ATP + D-Fructose <=> ADP + D-Fructose 6-phosphate (R00760, EC 2.7.1.1). Catalysed by hexokinase: SPAR_C00260, SPAR_D06900, SPAR_F01140, SPAR_G00080, SPAR_L04490.
  D-Glucosamine => D-Glucosamine 6-phosphate. ATP + D-Glucosamine <=> ADP + D-Glucosamine 6-phosphate (R01961, EC 2.7.1.1). Catalysed by hexokinase: SPAR_C00260, SPAR_D06900, SPAR_F01140, SPAR_G00080, SPAR_L04490.

[Modules complete in this genome]
  UDP-Glc biosynthesis, Glc => UDP-Glc (M00549)
  UDP-Gal biosynthesis, Gal => UDP-Gal (M00554)
  UDP-GlcNAc biosynthesis, eukaryotes, Fru-6P => UDP-GlcNAc (M00892)
  GDP-Man biosynthesis, Man => GDP-Man (M01015)
  GDP-Man biosynthesis, Fru-6P => GDP-Man (M01000)
